Alternate Carbon Metabolism in an organism or community that the file does not name
Subsystem of iDK1463 (sys-bio/antimony), a genome-scale metabolic model of an organism or community that the file does not name. It holds 203 reactions and 193 genes.
The model file names no subsystems; reactions are grouped by the subsystem or pathway that their identifiers have in BiGG, VMH, KEGG or MetaCyc, so a group may be only a fragment of its pathway.

1. Phosphopentomutase, EC 5.4.2.7, 5.4.2.2
   Alpha-D-Ribose 1-phosphate ⇌ Alpha-D-Ribose 5-phosphate  (cytosol)
   Genes: deoB [ECOLIN_RS25160]

2. Ribose 5-phosphate phosphatase
   H2O + Alpha-D-Ribose 5-phosphate → Phosphate + D-Ribose  (cytosol)
   Genes: ybiV [ECOLIN_RS04375] or yqaB [ECOLIN_RS15000] or umpH [ECOLIN_RS03605] or yfbT [ECOLIN_RS13310] or yidA [ECOLIN_RS21290]

3. Ribokinase, EC 2.7.1.15
   D-Ribose + ATP → Alpha-D-Ribose 5-phosphate + ADP + H+  (cytosol)
   Genes: rbsK [ECOLIN_RS21570]

4. Arabinose-5-phosphate isomerase, EC 5.3.1.13
   D-Ribulose 5-phosphate ⇌ D-Arabinose 5-phosphate  (cytosol)
   Genes: kdsD [ECOLIN_RS18400] or srlQ [ECOLIN_RS15105]

5. L-rhamnose isomerase, EC 5.3.1.14
   L-Rhamnose ⇌ L-Rhamnulose  (cytosol)
   Genes: rhaA [ECOLIN_RS22485]

6. Rhamnulokinase, EC 2.7.1.5
   ATP + L-Rhamnulose → ADP + H+ + L-Rhamnulose 1-phosphate  (cytosol)
   Genes: rhaB [ECOLIN_RS22490]

7. Rhamnulose-1-phosphate aldolase, EC 4.1.2.19
   L-Rhamnulose 1-phosphate ⇌ Dihydroxyacetone phosphate + L-Lactaldehyde  (cytosol)
   Genes: rhaD [ECOLIN_RS22480]

8. Tagatose-bisphosphate aldolase, EC 4.1.2.40
   D-Tagatose 1,6-biphosphate ⇌ Dihydroxyacetone phosphate + Glyceraldehyde 3-phosphate  (cytosol)
   Genes: (kbaZ [ECOLIN_RS18025] and kbaY [ECOLIN_RS18060]) or (gatZ [ECOLIN_RS12295] and gatY [ECOLIN_RS12300])

9. Glycerol-3-phosphate dehydrogenase (NADP), EC 1.1.1.94
   Glycerol 3-phosphate + NADP+ ⇌ Dihydroxyacetone phosphate + H+ + NADPH  (cytosol)
   Genes: gpsA [ECOLIN_RS20595]

10. L-fuculose 1-phosphate aldolase, EC 4.1.2.17
   L-Fuculose 1-phosphate ⇌ Dihydroxyacetone phosphate + L-Lactaldehyde  (cytosol)
   Genes: ygbL [ECOLIN_RS15300] or fucA [ECOLIN_RS15610]

11. Alkaline phosphatase, EC 3.1.3.2, 3.1.3.1
   Dihydroxyacetone phosphate + H2O → Dihydroxyacetone + Phosphate  (cytosol)
   Genes: yqaB [ECOLIN_RS15000]

12. Dihydroxyacetone phosphotransferase, EC 2.7.1.121
   Dihydroxyacetone + Phosphoenolpyruvate → Dihydroxyacetone phosphate + Pyruvate  (cytosol)
   Genes: dhaK [ECOLIN_RS07265] and dhaM [ECOLIN_RS07255] and ptsI [ECOLIN_RS13880] and ptsH [ECOLIN_RS13875] and dhaL [ECOLIN_RS07260]

13. 2-dehydro-3-deoxy-6-phosphogalactonate aldolase, EC 4.1.2.21, 4.1.2.55
   2-Dehydro-3-deoxy-D-galactonate 6-phosphate ⇌ Glyceraldehyde 3-phosphate + Pyruvate  (cytosol)
   Genes: dgoA [ECOLIN_RS22095]

14. Glyceraldehyde-3-phosphate phosphatase
   Glyceraldehyde 3-phosphate + H2O → D-Glyceraldehyde + Phosphate  (cytosol)
   Genes: yniC [ECOLIN_RS09640]

15. Alcohol dehydrogenase (glycerol), EC 1.1.1.72, 1.1.1.21
   D-Glyceraldehyde + H+ + NADH ⇌ Glycerol + NAD+  (cytosol)
   Genes: adhP [ECOLIN_RS08520] or adhE [ECOLIN_RS07500]

16. Glycerol kinase, EC 2.7.1.30
   Glycerol + ATP → Glycerol 3-phosphate + ADP + H+  (cytosol)
   Genes: glpK [ECOLIN_RS22610]

17. Glycerol-3-phosphatase, EC 3.1.3.2, 3.1.3.21
   Glycerol 3-phosphate + H2O → Glycerol + Phosphate  (cytosol)
   Genes: ybiV [ECOLIN_RS04375] or umpH [ECOLIN_RS03605]

18. Glycerol dehydrogenase, EC 1.1.1.6
   Glycerol + NAD+ → Dihydroxyacetone + H+ + NADH  (cytosol)
   Genes: gldA [ECOLIN_RS22785]

19. Methylisocitrate lyase, EC 4.1.3.30
   Methylisocitrate ⇌ Pyruvate + Succinate  (cytosol)
   Genes: prpB [ECOLIN_RS02150]

20. 2-dehydro-3-deoxy-D-arabinonate Aldolase
   2-dehydro-3-deoxy-D-arabinonate ⇌ Glycolaldehyde + Pyruvate  (cytosol)
   Genes: yjhH [ECOLIN_RS26965]

21. 2-keto-3-deoxy-L-rhamnonate aldolase
   2-dehydro-3-deoxy-L-rhamnonate ⇌ L-Lactaldehyde + Pyruvate  (cytosol)
   Genes: rhmA [ECOLIN_RS13085]

22. Lacaldehyde reductase (S-propane-1,2-diol forming), EC 1.1.1.77
   L-Lactaldehyde + H+ + NADH → (S)-Propane-1,2-diol + NAD+  (cytosol)
   Genes: fucO [ECOLIN_RS15605] Closed in the default model.

23. Lactaldehyde dehydrogenase, EC 1.2.1.22
   H2O + L-Lactaldehyde + NAD+ → L-Lactate + 2 H+ + NADH  (cytosol)
   Genes: aldA [ECOLIN_RS08190]

24. Lacaldehyde reductase (S-propane-1,2-diol forming)
   H+ + L-Lactaldehyde + NADPH → (S)-Propane-1,2-diol + NADP+  (cytosol)
   Genes: yahK [ECOLIN_RS02125]

25. Propanoyl-CoA: succinate CoA-transferase, EC 2.8.3.1
   Propanoyl-CoA + Succinate → Propionate (n-C3:0) + Succinyl-CoA  (cytosol)
   Genes: scpA [ECOLIN_RS16230]

26. Acetate-CoA ligase (ADP-forming), EC 6.2.1.13
   Propionate (n-C3:0) + ATP + CoA → Propanoyl-CoA + ADP + Phosphate  (cytosol)
   Genes: acs [ECOLIN_RS23550] or prpE [ECOLIN_RS02165]

27. Phosphate acetyltransferase, EC 2.3.1.8, 2.3.1.222
   Phosphate + Propanoyl-CoA → Propanoyl phosphate + CoA  (cytosol)
   Genes: pta [ECOLIN_RS13335]

28. Propionate kinase, EC 2.7.2.15
   ADP + Propanoyl phosphate ⇌ ATP + Propionate (n-C3:0)  (cytosol)
   Genes: tdcD [ECOLIN_RS17930]

29. 2-methylcitrate synthase, EC 2.3.3.5
   H2O + Oxaloacetate + Propanoyl-CoA → 2-Methylcitrate + CoA + H+  (cytosol)
   Genes: prpC [ECOLIN_RS02155]

30. 2-methylcitrate dehydratase, EC 4.2.1.79
   2-Methylcitrate → Cis-2-Methylaconitate + H2O  (cytosol)
   Genes: prpD [ECOLIN_RS02160]

31. 2-methylisocitrate dehydratase, EC 4.2.1.99
   Cis-2-Methylaconitate + H2O ⇌ Methylisocitrate  (cytosol)
   Genes: acnB [ECOLIN_RS00660]

32. Propanoyl-CoA:NADP+ 2-oxidoreductase, EC 1.3.1.-, 1.3.1.84
   NADP+ + Propanoyl-CoA ⇌ Propenoyl-CoA + H+ + NADPH  (cytosol)
   Genes: acuI [ECOLIN_RS18640]

33. Methylmalonyl-CoA mutase
   Succinyl-CoA → (S)-Methylmalonyl-CoA  (cytosol)
   Genes: scpA [ECOLIN_RS16230]

34. Methylmalonyl-CoA mutase, EC 5.4.99.2
   Succinyl-CoA → (R)-Methylmalonyl-CoA  (cytosol)
   Genes: scpA [ECOLIN_RS16230]

35. L(+)-tartrate dehydratase, EC 4.2.1.32
   L-tartrate → H2O + Oxaloacetate  (cytosol)
   Genes: ttdB [ECOLIN_RS17680] and ttdA [ECOLIN_RS17675] Closed in the default model.

36. D-mannonate hydrolyase, EC 4.2.1.8
   D-Mannonate → 2-Dehydro-3-deoxy-D-gluconate + H2O  (cytosol)
   Genes: uxuA [ECOLIN_RS24835]

37. 2-dehydro-3-deoxygluconokinase, EC 2.7.1.45, 2.7.1.178
   2-Dehydro-3-deoxy-D-gluconate + ATP → 2-Dehydro-3-deoxy-D-gluconate 6-phosphate + ADP + H+  (cytosol)
   Genes: kdgK [ECOLIN_RS20170]

38. Altronate hydrolase, EC 4.2.1.7
   D-Altronate → 2-Dehydro-3-deoxy-D-gluconate + H2O  (cytosol)
   Genes: uxaA [ECOLIN_RS17825]

39. Phosphomannomutase, EC 5.4.2.8
   D-Mannose 1-phosphate ⇌ D-Mannose 6-phosphate  (cytosol)
   Genes: cpsG [ECOLIN_RS12070]

40. Mannose-6-phosphate isomerase, EC 5.3.1.8
   D-Mannose 6-phosphate ⇌ D-Fructose 6-phosphate  (cytosol)
   Genes: manA [ECOLIN_RS09005]

41. Sorbitol-6-phosphate dehydrogenase, EC 1.1.1.140
   D-Sorbitol 6-phosphate + NAD+ ⇌ D-Fructose 6-phosphate + H+ + NADH  (cytosol)
   Genes: srlD [ECOLIN_RS15090] or ECOLIN_RS23215

42. Mannitol-1-phosphate 5-dehydrogenase, EC 1.1.1.17
   D-Mannitol 1-phosphate + NAD+ ⇌ D-Fructose 6-phosphate + H+ + NADH  (cytosol)
   Genes: mtlD [ECOLIN_RS20540]

43. D-fructose 6-phosphate phosphatase
   D-Fructose 6-phosphate + H2O → D-Fructose + Phosphate  (cytosol)
   Genes: ybiV [ECOLIN_RS04375] or yidA [ECOLIN_RS21290] or yqaB [ECOLIN_RS15000] or yfbT [ECOLIN_RS13310] or yigL [ECOLIN_RS21965]

44. Xylose isomerase, EC 5.3.1.5
   D-Glucose ⇌ D-Fructose  (cytosol)
   Genes: xylA [ECOLIN_RS20390]

45. Hexokinase (D-fructose:ATP), EC 2.7.1.1, 2.7.1.4
   ATP + D-Fructose → ADP + D-Fructose 6-phosphate + H+  (cytosol)
   Genes: mak [ECOLIN_RS02390]

46. Allulose 6-phosphate epimerase, EC 5.1.3.-
   Allulose 6-phosphate ⇌ D-Fructose 6-phosphate  (cytosol)
   Genes: alsE [ECOLIN_RS23665]

47. Mannose 6-phosphate phosphatase
   H2O + D-Mannose 6-phosphate → D-Mannose + Phosphate  (cytosol)
   Genes: ybiV [ECOLIN_RS04375] or yniC [ECOLIN_RS09640] or yidA [ECOLIN_RS21290] or yigL [ECOLIN_RS21965]

48. Hexokinase (D-mannose:ATP), EC 2.7.1.1, 2.7.1.7
   D-Mannose + ATP → ADP + H+ + D-Mannose 6-phosphate  (cytosol)

49. UDPglucose 4-epimerase, EC 5.1.3.2
   UDPglucose ⇌ UDPgalactose  (cytosol)
   Genes: galE [ECOLIN_RS04040]

50. UDPglucose--hexose-1-phosphate uridylyltransferase, EC 2.7.7.12
   Alpha-D-Galactose 1-phosphate + UDPglucose ⇌ UDPgalactose + D-Glucose 1-phosphate  (cytosol)
   Genes: galT [ECOLIN_RS04035]

51. Phosphoglucomutase, EC 5.4.2.2, 5.4.2.8, 5.4.2.5
   D-Glucose 1-phosphate ⇌ D-Glucose 6-phosphate  (cytosol)
   Genes: yqaB [ECOLIN_RS15000] or pgm [ECOLIN_RS03730] or ycjU [ECOLIN_RS07915]

52. Alpha,alpha-trehalose-phosphate synthase (UDP-forming), EC 2.4.1.15
   D-Glucose 6-phosphate + UDPglucose → H+ + Alpha,alpha'-Trehalose 6-phosphate + UDP  (cytosol)
   Genes: otsA [ECOLIN_RS10810]

53. Trehalose-6-phosphate hydrolase, EC 3.2.1.93, 3.2.1.122
   Alpha,alpha'-Trehalose 6-phosphate + H2O → D-Glucose 6-phosphate + D-Glucose  (cytosol)
   Genes: treC [ECOLIN_RS24595]

54. D-glucose O-acetyltransferase, EC 2.3.1.79
   Acetyl-CoA + D-Glucose ⇌ 6-Acetyl-D-glucose + CoA  (cytosol)
   Genes: maa [ECOLIN_RS02735]

55. Trehalose-phosphatase, EC 3.1.3.12
   H2O + Alpha,alpha'-Trehalose 6-phosphate → Trehalose + Phosphate  (cytosol)
   Genes: otsB [ECOLIN_RS10815]

56. Alpha,alpha-trehalase, EC 3.2.1.28
   H2O + Trehalose → 2 D-Glucose  (cytosol)
   Genes: treF [ECOLIN_RS20130]

57. Maltodextrin phosphorylase (maltoheptaose), EC 2.4.1.1
   Maltoheptaose + Phosphate ⇌ D-Glucose 1-phosphate + Maltohexaose  (cytosol)
   Genes: malP [ECOLIN_RS19515]

58. Maltodextrin phosphorylase (maltohexaose), EC 2.4.1.1
   Maltohexaose + Phosphate ⇌ D-Glucose 1-phosphate + Maltopentaose  (cytosol)
   Genes: malP [ECOLIN_RS19515]

59. Maltodextrin phosphorylase (maltopentaose), EC 2.4.1.1
   Maltopentaose + Phosphate ⇌ D-Glucose 1-phosphate + Maltotetraose  (cytosol)
   Genes: malP [ECOLIN_RS19515]

60. Maltodextrin glucosidase (maltotetraose)
   H2O + Maltotetraose → Maltotriose + D-Glucose  (cytosol)
   Genes: malZ [ECOLIN_RS02430]

61. Maltodextrin glucosidase (maltotriose), EC 3.2.1.20
   H2O + Maltotriose → Maltose + D-Glucose  (cytosol)
   Genes: malZ [ECOLIN_RS02430]

62. Amylomaltase (maltopentaose), EC 2.4.1.25
   Maltose + Maltopentaose → Maltohexaose + D-Glucose  (cytosol)
   Genes: malQ [ECOLIN_RS19510]

63. Maltodextrin glucosidase (maltohexaose), EC 3.2.1.20
   H2O + Maltohexaose → D-Glucose + Maltopentaose  (cytosol)
   Genes: malZ [ECOLIN_RS02430]

64. Maltodextrin glucosidase (maltopentaose), EC 3.2.1.20, 3.2.1.74
   Maltopentaose + H2O → Maltotetraose + D-Glucose  (cytosol)
   Genes: malZ [ECOLIN_RS02430]

65. Amylomaltase (maltotetraose), EC 2.4.1.25
   Maltose + Maltotetraose → D-Glucose + Maltopentaose  (cytosol)
   Genes: malQ [ECOLIN_RS19510]

66. Amylomaltase (maltohexaose), EC 2.4.1.25
   Maltose + Maltohexaose → D-Glucose + Maltoheptaose  (cytosol)
   Genes: malQ [ECOLIN_RS19510]

67. Maltodextrin glucosidase (maltoheptaose), EC 3.2.1.20
   H2O + Maltoheptaose → D-Glucose + Maltohexaose  (cytosol)
   Genes: malZ [ECOLIN_RS02430]

68. Amylomaltase (maltotriose), EC 2.4.1.25
   Maltose + Maltotriose → D-Glucose + Maltotetraose  (cytosol)
   Genes: malQ [ECOLIN_RS19510]

69. Maltose O-acetyltransferase, EC 2.3.1.79
   Acetyl-CoA + Maltose ⇌ Acetyl-maltose + CoA  (cytosol)
   Genes: maa [ECOLIN_RS02735]

70. B-galactosidase, EC 3.2.1.23, 3.2.1.108
   Lactose + H2O → D-Galactose + D-Glucose  (cytosol)
   Genes: lacZ [ECOLIN_RS02190]

71. Galactokinase, EC 2.7.1.6
   ATP + D-Galactose ⇌ ADP + Alpha-D-Galactose 1-phosphate + H+  (cytosol)
   Genes: galK [ECOLIN_RS04030]

72. Xylose isomerase, EC 5.3.1.5
   D-Xylose ⇌ D-Xylulose  (cytosol)
   Genes: xylA [ECOLIN_RS20390]

73. Xylulokinase, EC 2.7.1.17
   D-Xylulose + ATP → D-Xylulose 5-phosphate + ADP + H+  (cytosol)
   Genes: araB [ECOLIN_RS00335] or xylB [ECOLIN_RS20385]

74. L-ribulose-phosphate 4-epimerase, EC 5.1.3.4
   L-Ribulose 5-phosphate ⇌ D-Xylulose 5-phosphate  (cytosol)
   Genes: araD [ECOLIN_RS00325] or ulaF [ECOLIN_RS24360] or sgbE [ECOLIN_RS26560]

75. Aldehyde dehydrogenase (butanal, NAD)
   Butanal + H2O + NAD+ → Butyrate (n-C4:0) + 2 H+ + NADH  (cytosol)

76. Acetyl-CoA:butyrate-CoA transferase, EC 2.8.3.8
   Acetyl-CoA + Butyrate (n-C4:0) → Butanoyl-CoA + Acetate  (cytosol)
   Genes: (atoA [ECOLIN_RS12975] and atoD [ECOLIN_RS12970]) or ydiF [ECOLIN_RS09465]

77. Galactitol-1-phosphate dehydrogenase, EC 1.1.1.251
   Galactitol 1-phosphate + NAD+ ⇌ H+ + NADH + D-Tagatose 6-phosphate  (cytosol)
   Genes: gatD [ECOLIN_RS12275]

78. Phosphofructokinase, EC 2.7.1.11, 2.7.1.144, 2.7.1.56
   D-Tagatose 6-phosphate + ATP → D-Tagatose 1,6-biphosphate + ADP + H+  (cytosol)
   Genes: pfkA [ECOLIN_RS22555]

79. Acetyl-CoA:acetoacetyl-CoA transferase, EC 2.8.3.9, 2.8.3.8
   Acetoacetate + Acetyl-CoA → Acetoacetyl-CoA + Acetate  (cytosol)
   Genes: (atoA [ECOLIN_RS12975] and atoD [ECOLIN_RS12970]) or ydiF [ECOLIN_RS09465]

80. Mannonate oxidoreductase, EC 1.1.1.57
   D-Mannonate + NAD+ ⇌ D-Fructuronate + H+ + NADH  (cytosol)
   Genes: uxuB [ECOLIN_RS24840]

81. Glucuronate isomerase (D-glucuronate), EC 5.3.1.12
   D-Glucuronate ⇌ D-Fructuronate  (cytosol)
   Genes: uxaC [ECOLIN_RS17830]

82. Tagaturonate reductase, EC 1.1.1.58
   D-Altronate + NAD+ ⇌ D-Tagaturonate + H+ + NADH  (cytosol)
   Genes: uxaB [ECOLIN_RS08690]

83. Glucuronate isomerase (D-galacturonate), EC 5.3.1.12
   D-Galacturonate ⇌ D-Tagaturonate  (cytosol)
   Genes: uxaC [ECOLIN_RS17830]

84. Phosphoglycolate phosphatase, EC 3.1.3.18
   2-Phosphoglycolate + H2O → Glycolate + Phosphate  (cytosol)
   Genes: gph [ECOLIN_RS19340]

85. Glycolate oxidase
   Glycolate + Ubiquinone-8 → Glyoxylate + Ubiquinol-8  (cytosol)
   Genes: glcD [ECOLIN_RS17140] and glcE [ECOLIN_RS17135] and glcF [ECOLIN_RS17130]

86. Glycolate oxidase
   Glycolate + Menaquinone 8 → Glyoxylate + Menaquinol 8  (cytosol)
   Genes: glcD [ECOLIN_RS17140] and glcE [ECOLIN_RS17135] and glcF [ECOLIN_RS17130]

87. Glycolate oxidase
   2-Demethylmenaquinone 8 + Glycolate → 2-Demethylmenaquinol 8 + Glyoxylate  (cytosol)
   Genes: glcD [ECOLIN_RS17140] and glcE [ECOLIN_RS17135] and glcF [ECOLIN_RS17130]

88. 2,5-diketo-D-gluconate reductase (NADPH), EC 1.1.1.215
   2,5-diketo-D-gluconate + H+ + NADPH → 5-Dehydro-D-gluconate + NADP+  (cytosol)
   Genes: ghrB [ECOLIN_RS20330]

89. 5-dehydro-D-gluconate reductase, EC 1.1.1.69
   5-Dehydro-D-gluconate + H+ + NADPH → D-Gluconate + NADP+  (cytosol)
   Genes: idnO [ECOLIN_RS01525]

90. Gluconokinase, EC 2.7.1.12
   D-Gluconate + ATP → 6-Phospho-D-gluconate + ADP + H+  (cytosol)
   Genes: gntK [ECOLIN_RS19670]

91. Phosphogluconate phosphatase
   6-Phospho-D-gluconate + H2O → D-Gluconate + Phosphate  (cytosol)
   Genes: yieH [ECOLIN_RS21390] or yqaB [ECOLIN_RS15000]

92. 5-keto-D-gluconate 5-reductase
   D-Gluconate + NAD+ ⇌ 5-Dehydro-D-gluconate + H+ + NADH  (cytosol)
   Genes: kduD [ECOLIN_RS15950] or idnO [ECOLIN_RS01525]

93. Adenosine hydrolase, EC 3.2.2.8, 3.2.2.7, 3.2.2.1
   Adenosine + H2O → Adenine + D-Ribose  (cytosol)
   Genes: rihC [ECOLIN_RS00150]

94. Fructose-1-phosphate kinase, EC 2.7.1.56
   D-Fructose 1-phosphate + ATP → ADP + D-Fructose 1,6-bisphosphate + H+  (cytosol)
   Genes: fruK [ECOLIN_RS12680]

95. 2,3 dioxo-L-gulonate reductase, EC 1.1.1.130
   2,3-Dioxo-L-gulonate + H+ + NADH → 3-Dehydro-L-gulonate + NAD+  (cytosol)
   Genes: yiaK [ECOLIN_RS20445]

96. 3-keto-L-gulonate kinase, EC 2.7.1.53
   3-Dehydro-L-gulonate + ATP → 3-keto-L-gulonate-6-phosphate + ADP + H+  (cytosol)
   Genes: lyxK [ECOLIN_RS20475]

97. 3-keto-L-gulonate 6-phosphate decarboxylase, EC 4.1.1.85
   3-keto-L-gulonate-6-phosphate + H+ → L-Xylulose 5-phosphate + CO2  (cytosol)
   Genes: ulaD [ECOLIN_RS24350] or sgbH [ECOLIN_RS20480]

98. L-xylulose 5-phosphate 3-epimerase, EC 5.-.-.-, 5.1.3.22
   L-Xylulose 5-phosphate → L-Ribulose 5-phosphate  (cytosol)
   Genes: ulaE [ECOLIN_RS24355] or sgbU [ECOLIN_RS20485]

99. 2,5-diketo-D-gluconate reductase
   2,5-diketo-D-gluconate + H+ + NADPH → 2-Dehydro-L-gulonate + NADP+  (cytosol)
   Genes: dkgA [ECOLIN_RS17340] or dkgB [ECOLIN_RS01135]

100. 2-dehydro-L-gulonate reductase (NADH)
   2-Dehydro-L-gulonate + H+ + NADH → L-Idonate + NAD+  (cytosol)
   Genes: ghrB [ECOLIN_RS20330]

101. 2-dehydro-L-gulonate reductase (NADPH)
   2-Dehydro-L-gulonate + H+ + NADPH → L-Idonate + NADP+  (cytosol)
   Genes: ghrB [ECOLIN_RS20330]

102. 2-Dehydro-L-gulonate reductase to gluconate (NADH)
   2-Dehydro-L-gulonate + H+ + NADH → D-Gluconate + NAD+  (cytosol)
   Genes: ghrB [ECOLIN_RS20330]

103. 2-Dehydro-L-gulonate reductase to gluconate (NADPH)
   2-Dehydro-L-gulonate + H+ + NADPH → D-Gluconate + NADP+  (cytosol)
   Genes: ghrB [ECOLIN_RS20330]

104. L-arabinose isomerase, EC 5.3.1.4, 5.3.1.5
   L-Arabinose ⇌ L-Ribulose  (cytosol)
   Genes: araA [ECOLIN_RS00330]

105. L-ribulokinase (L-ribulose), EC 2.7.1.16
   L-Ribulose + ATP → L-Ribulose 5-phosphate + ADP + H+  (cytosol)
   Genes: araB [ECOLIN_RS00335]

106. A-galactosidase (melibiose), EC 3.2.1.22
   Melibiose + H2O → D-Galactose + D-Glucose  (cytosol)
   Genes: melA [ECOLIN_RS23840]

107. L-fucose isomerase, EC 5.3.1.3
   L-Fucose ⇌ L-fuculose  (cytosol)
   Genes: fucI [ECOLIN_RS15620]

108. L-fuculokinase, EC 2.7.1.51
   ATP + L-fuculose → L-Fuculose 1-phosphate + ADP + H+  (cytosol)
   Genes: fucK [ECOLIN_RS15625]

109. L-ascorbate 6-phosphate lactonase, EC 3.1.1.-
   L-ascorbate-6-phosphate + H2O → 3-keto-L-gulonate-6-phosphate + H+  (cytosol)
   Genes: ulaG [ECOLIN_RS24330]

110. N-acetylmuramate 6-phosphate hydrolase, EC 4.2.1.126
   N-acetylmuramate 6-phosphate + H2O → D-Lactate + N-Acetyl-D-glucosamine 6-phosphate  (cytosol)
   Genes: murQ [ECOLIN_RS13930]

111. N-acetylglucosamine-6-phosphate deacetylase, EC 3.5.1.25
   N-Acetyl-D-glucosamine 6-phosphate + H2O → Acetate + D-Glucosamine 6-phosphate  (cytosol)
   Genes: nagA [ECOLIN_RS03615]

112. Glucosamine-6-phosphate deaminase, EC 3.5.99.6
   D-Glucosamine 6-phosphate + H2O → D-Fructose 6-phosphate + Ammonium  (cytosol)
   Genes: nagB [ECOLIN_RS03620]

113. N-acetylmannosamine 6-phosphate epimerase, EC 5.1.3.9
   N-Acetyl-D-mannosamine 6-phosphate ⇌ N-Acetyl-D-glucosamine 6-phosphate  (cytosol)
   Genes: nanE [ECOLIN_RS18495]

114. Cytidine hydrolase, EC 3.2.2.3, 3.2.2.8
   Cytidine + H2O → Cytosine + D-Ribose  (cytosol)
   Genes: rihB [ECOLIN_RS12650] or rihA [ECOLIN_RS03505] or rihC [ECOLIN_RS00150]

115. Taurine dioxygenase, EC 1.14.11.17
   Taurine + 2-Oxoglutarate + O2 → Aminoacetaldehyde + CO2 + H+ + Sulfite + Succinate  (cytosol)
   Genes: tauD [ECOLIN_RS02270]

116. Phosphopentomutase 2 (deoxyribose), EC 5.4.2.7
   2-Deoxy-D-ribose 1-phosphate ⇌ 2-Deoxy-D-ribose 5-phosphate  (cytosol)
   Genes: deoB [ECOLIN_RS25160]

117. Deoxyribose-phosphate aldolase, EC 4.1.2.4
   2-Deoxy-D-ribose 5-phosphate → Acetaldehyde + Glyceraldehyde 3-phosphate  (cytosol)
   Genes: deoC [ECOLIN_RS25150]

118. Aldehyde dehydrogenase (acetaldehyde, NADP), EC 1.2.1.4, 1.2.1.-, 1.2.1.5
   Acetaldehyde + H2O + NADP+ → Acetate + 2 H+ + NADPH  (cytosol)
   Genes: aldB [ECOLIN_RS26555] or yqhD [ECOLIN_RS17335] or yghA [ECOLIN_RS17295] or ybbO [ECOLIN_RS02915] or ahr [ECOLIN_RS24715]

119. N-Acetylneuraminate lyase, EC 4.1.3.3
   N-Acetylneuraminate → N-Acetyl-D-mannosamine + Pyruvate  (cytosol)
   Genes: nanA [ECOLIN_RS18505]

120. N-acetyl-D-mannosamine kinase, EC 2.7.1.60
   N-Acetyl-D-mannosamine + ATP → N-Acetyl-D-mannosamine 6-phosphate + ADP + H+  (cytosol)
   Genes: nanK [ECOLIN_RS18490]

121. Glucarate dehydratase, EC 4.2.1.40
   D-Glucarate → 5-Dehydro-4-deoxy-D-glucarate + H2O  (cytosol)
   Genes: gudX [ECOLIN_RS15535]

122. 5-dehydro-4-deoxyglucarate aldolase, EC 4.1.2.20
   5-Dehydro-4-deoxy-D-glucarate → 2-Hydroxy-3-oxopropanoate + Pyruvate  (cytosol)
   Genes: garL [ECOLIN_RS17965]

123. Tartronate semialdehyde reductase, EC 1.1.1.60
   2-Hydroxy-3-oxopropanoate + H+ + NADH ⇌ (R)-Glycerate + NAD+  (cytosol)
   Genes: glxR [ECOLIN_RS02965] or garR [ECOLIN_RS17960]

124. Hydroxypyruvate isomerase, EC 5.3.1.22
   Hydroxypyruvate ⇌ 2-Hydroxy-3-oxopropanoate  (cytosol)
   Genes: hyi [ECOLIN_RS02960]

125. Arbutin 6-phosphate glucohydrolase, EC 3.2.1.86
   Arbutin 6-phosphate + H2O → Hydroquinone + D-Glucose 6-phosphate  (cytosol)
   Genes: bglA [ECOLIN_RS16160] or bglB [ECOLIN_RS21415]

126. Phytase (periplasm)
   Myo-Inositol hexakisphosphate + 6 H2O → Myo-Inositol + 6 Phosphate  (periplasm)
   Genes: appA [ECOLIN_RS05155]

127. Alpha,alpha-trehalase (periplasm), EC 3.2.1.28
   H2O + Trehalose → 2 D-Glucose  (periplasm)
   Genes: treA [ECOLIN_RS07250]

128. Lyxose isomerase, EC 5.3.1.-
   L-Lyxose → L-Xylulose  (cytosol)
   Genes: rhaA [ECOLIN_RS22485]

129. L-xylulokinase, EC 2.7.1.53
   ATP + L-Xylulose → ADP + H+ + L-Xylulose 5-phosphate  (cytosol)
   Genes: araB [ECOLIN_RS00335] or lyxK [ECOLIN_RS20475]

130. Aldose-1-epimerase, EC 5.1.3.3
   Beta D-Galactose → D-Galactose  (periplasm)
   Genes: galM [ECOLIN_RS04025]

131. UDPgalactose pyrophosphohydrolase, EC 3.6.1.45
   UDPgalactose + H2O → Alpha-D-Galactose 1-phosphate + UMP + 2 H+  (periplasm)
   Genes: ushA [ECOLIN_RS02845]

132. UDP-N-acetyl-D-glucosamine pyrophosphohydrolase (periplasm), EC 3.6.1.45
   UDP-N-acetyl-D-glucosamine + H2O → N-Acetyl-D-glucosamine 1-phosphate + 2 H+ + UMP  (periplasm)
   Genes: ushA [ECOLIN_RS02845]

133. N-acetyl-D-glucosamine 1-phosphatase (periplasm), EC 3.1.3.10
   N-Acetyl-D-glucosamine 1-phosphate + H2O → N-Acetyl-D-glucosamine + Phosphate  (periplasm)

134. UDP-N-acetyl-D-galactosamine pyrophosphohydrolase (periplasm), EC 3.6.1.45
   UDP-N-acetyl-D-galactosamine + H2O → N-Acetyl-D-galactosamine 1-phosphate + 2 H+ + UMP  (periplasm)
   Genes: ushA [ECOLIN_RS02845]

135. N-acetyl-D-galactosamine 1-phosphatase (periplasm), EC 3.1.3.10
   N-Acetyl-D-galactosamine 1-phosphate + H2O → N-Acetyl-D-galactosamine + Phosphate  (periplasm)

136. UDP-D-glucuronate pyrophosphohydrolase (periplasm)
   H2O + UDP-D-glucuronate → D-Glucuronate 1-phosphate + 2 H+ + UMP  (periplasm)
   Genes: ushA [ECOLIN_RS02845]

137. Glucuronate 1-phosphate phosphatase (periplasm)
   D-Glucuronate 1-phosphate + H2O → D-Glucuronate + Phosphate  (periplasm)

138. 2,3-diaminopropionate amonnia lyase, EC 4.3.1.15
   2,3-diaminopropionate + H2O → 2 Ammonium + Pyruvate  (cytosol)
   Genes: ygeX [ECOLIN_RS16005]

139. B-galactosidase, EC 3.2.1.23, 3.2.1.108
   H2O + Lactose → D-Galactose + D-Glucose  (periplasm)
   Genes: bglX [ECOLIN_RS12490]

140. L-fucose isomerase, EC 5.3.1.3
   D Arabinose ⇌ D-Ribulose  (cytosol)
   Genes: fucI [ECOLIN_RS15620]

141. Ribose 5-phosphate phosphatase
   H2O + Alpha-D-Ribose 5-phosphate → D-Ribose + Phosphate  (periplasm)
   Genes: aphA [ECOLIN_RS23470] or phoA [ECOLIN_RS02330]

142. Ribose 1-phosphokinase
   ATP + Alpha-D-Ribose 1-phosphate → D-Ribose 1,5-bisphosphate + ADP + H+  (cytosol)

143. Ribose-1,5-bisphosphokinase, EC 2.7.4.23
   ATP + D-Ribose 1,5-bisphosphate → ADP + 5-Phospho-alpha-D-ribose 1-diphosphate  (cytosol)
   Genes: phnN [ECOLIN_RS23710]

144. Alpha-amylase
   1,4-alpha-D-glucan → Maltohexaose  (cytosol)
   Genes: amyA [ECOLIN_RS11000]

145. Alpha-amylase (periplasm)
   1,4-alpha-D-glucan → Maltohexaose  (periplasm)
   Genes: malS [ECOLIN_RS20420]

146. Uridine hydrolase, EC 3.2.2.3
   H2O + Uridine → D-Ribose + Uracil  (cytosol)
   Genes: rihB [ECOLIN_RS12650] or rihA [ECOLIN_RS03505] or rihC [ECOLIN_RS00150]

147. Allose kinase, EC 2.7.1.55
   D-Allose + ATP → ADP + D-Allose 6-phosphate + H+  (cytosol)
   Genes: alsK [ECOLIN_RS23660]

148. Allose 6-phosphate isomerase, EC 5.3.1.6
   D-Allose 6-phosphate ⇌ Allulose 6-phosphate  (cytosol)
   Genes: rpiB [ECOLIN_RS23690]

149. Propane-1,2-diol:NADP+ 1-oxidoreductase, EC 1.1.1
   D-Lactaldehyde + H+ + NADPH → (R)-Propane-1,2-diol + NADP+  (cytosol)
   Genes: yahK [ECOLIN_RS02125]

150. Galactarate dehydratase, EC 4.2.1.42
   D-Galactarate → 5-Dehydro-4-deoxy-D-glucarate + H2O  (cytosol)
   Genes: garD [ECOLIN_RS17975]

151. 2,5-diketo-D-gluconate reductase (NADH)
   2,5-diketo-D-gluconate + H+ + NADH → 5-Dehydro-D-gluconate + NAD+  (cytosol)
   Genes: ghrB [ECOLIN_RS20330]

152. Glycerol 2-phosphate phosphatase (periplasmic), EC 3.1.3.19
   Glycerol 2-phosphate + H2O → Glycerol + Phosphate  (periplasm)
   Genes: aphA [ECOLIN_RS23470] or phoA [ECOLIN_RS02330]

153. UDPglucose pyrophosphohydrolase, EC 3.6.1.8, 3.6.1.45, 3.6.1.9
   H2O + UDPglucose → D-Glucose 1-phosphate + 2 H+ + UMP  (periplasm)
   Genes: ushA [ECOLIN_RS02845]

154. Aldehyde dehydrogenase (propanal, NADP)
   Propanal + H2O + NADP+ → 2 H+ + NADPH + Propionate (n-C3:0)  (cytosol)
   Genes: aldB [ECOLIN_RS26555] or ahr [ECOLIN_RS24715] or yqhD [ECOLIN_RS17335]

155. Acetyl-CoA:hexanoate-CoA transferase, EC 2.8.3.8
   Hexanoate (n-C6:0) + Acetyl-CoA → Acetate + Hexanoyl-CoA (n-C6:0CoA)  (cytosol)
   Genes: (atoA [ECOLIN_RS12975] and atoD [ECOLIN_RS12970]) or ydiF [ECOLIN_RS09465]

156. Galactonate dehydratase, EC 4.2.1.140, 4.2.1.6
   D-Galactonate → 2-Dehydro-3-deoxy-D-galactonate + H2O  (cytosol)
   Genes: dgoD [ECOLIN_RS21265]

157. 2-dehydro-3-deoxygalactonokinase, EC 2.7.1.58, 2.7.1.178
   2-Dehydro-3-deoxy-D-galactonate + ATP → 2-Dehydro-3-deoxy-D-galactonate 6-phosphate + ADP + H+  (cytosol)
   Genes: dgoK [ECOLIN_RS21275]

158. 2 deoxyglucose 6 phosphatase, EC 3.1.3.68
   2 Deoxy D glucose 6 phosphate + H2O → 2 Deoxy D glucose + Phosphate  (cytosol)
   Genes: yigL [ECOLIN_RS21965] or yniC [ECOLIN_RS09640] or yfbT [ECOLIN_RS13310] or cof [ECOLIN_RS02670]

159. 2-Oxobutanoate formate lyase, EC 2.3.1.54
   2-Oxobutanoate + CoA → Formate + Propanoyl-CoA  (cytosol)
   Genes: pflA [ECOLIN_RS04780] and tdcE [ECOLIN_RS17925]

160. Formyl-CoA Transferase, EC 2.8.3.16
   Formyl-CoA(4-) + Oxalate ⇌ Formate + Oxalyl-CoA  (cytosol)
   Genes: frc [ECOLIN_RS13660]

161. Oxalyl-CoA decarboxylase, EC 4.1.1.8
   Oxalyl-CoA + H+ → Formyl-CoA(4-) + CO2  (cytosol)
   Genes: oxc [ECOLIN_RS13655]

162. 6-phospho-beta-glucosidase
   6-Phospho-beta-D-glucosyl-(1,4)-D-glucose + H2O → D-Glucose 6-phosphate + D-Glucose  (cytosol)
   Genes: chbF [ECOLIN_RS09670] or bglB [ECOLIN_RS21415]

163. D(-)-tartrate dehydratase, EC 4.2.1.81
   D-tartrate → H2O + Oxaloacetate  (cytosol)
   Genes: fumB [ECOLIN_RS23850] Closed in the default model.

164. L-galactonate oxidoreductase, EC 1.1.1.
   L-Galactonate + NAD+ → H+ + NADH + D-Tagaturonate  (cytosol)
   Genes: lgoD [ECOLIN_RS25015] Closed in the default model.

165. 3,5-cyclic-nucleotide phosphodiesterase
   Cyclic diguanosine monophosphate + H2O → 5-Phosphoguanylyl(3->5)guanosine + H+  (cytosol)
   Genes: yfgF [ECOLIN_RS14210] or yhjH [ECOLIN_RS20160] or gmr [ECOLIN_RS07755] or yahA [ECOLIN_RS02075]

166. D-xylonate dehydratase
   D-Xylonate ⇌ 2-dehydro-3-deoxy-D-arabinonate + H2O  (cytosol)
   Genes: yjhG [ECOLIN_RS26970]

167. 1-O-Methyl-Beta-D-glucuronidase
   1-O-methyl-Beta-D-glucuronate + H2O → D-Glucuronate + Methanol  (cytosol)
   Genes: uidA [ECOLIN_RS09025]

168. 1,3-propanediol dehydrogenase
   3-Hydroxypropanal + H+ + NADPH ⇌ 1,3-Propanediol + NADP+  (cytosol)
   Genes: yqhD [ECOLIN_RS17335]

169. Glycerol-2-phosphate phosphatase, EC 3.1.3.19
   Glycerol 2-phosphate + H2O → Glycerol + Phosphate  (cytosol)
   Genes: suhB [ECOLIN_RS14380]

170. 2-hydroxyethyldisulfide reductase
   2-hydroxyethyldisulfide + 2 Reduced glutathione → 2 Mercaptoethanol + Oxidized glutathione  (cytosol)
   Genes: yghU [ECOLIN_RS17225] or yfcG [ECOLIN_RS13360]

171. 7-?-hydroxysteroid dehydrogenase
   Cholate c + NAD+ → 3?,12?-dihydroxy-7-oxo-5?-cholan-24-oate + H+ + NADH  (cytosol)
   Genes: hdhA [ECOLIN_RS09035]

172. Phenylhydantoinase
   Phenylhydantoin + H2O → Phenylureidoacetic acid  (cytosol)
   Genes: hyuA [ECOLIN_RS16015]

173. Dihydropteridine reductase, EC 1.5.1.34
   6,7-Dihydropteridine + 3 H+ + NADPH → 5,6,7,8-tetrahydropteridine + NADP+  (cytosol)
   Genes: nfsB [ECOLIN_RS03160]

174. Dihydropteridine reductase (NADH), EC 1.5.1.34
   6,7-Dihydropteridine + 3 H+ + NADH → NAD+ + 5,6,7,8-tetrahydropteridine  (cytosol)
   Genes: nfsB [ECOLIN_RS03160]

175. Chito-oligosaccharide mono-deacetylase
   Diacetylchitobiose-6-phosphate + H2O → N-monoacetylchitobiose 6'-phosphate + Acetate  (cytosol)
   Genes: chbG [ECOLIN_RS09665]

176. Monoacetylchitobiose-6-phosphate hydrolase
   H2O + N-monoacetylchitobiose 6'-phosphate → D-Glucosamine + N-Acetyl-D-glucosamine 6-phosphate  (cytosol)
   Genes: chbF [ECOLIN_RS09670]

177. Erythrose-4-phosphate phosphatase
   D-Erythrose 4-phosphate + H2O → D-erythrose + Phosphate  (cytosol)
   Genes: ybiV [ECOLIN_RS04375] or yfbT [ECOLIN_RS13310] or yqaB [ECOLIN_RS15000] or yigL [ECOLIN_RS21965] or yniC [ECOLIN_RS09640]

178. Ribulose-5-Phosphate Phosphatase
   H2O + D-Ribulose 5-phosphate → Phosphate + D-Ribulose  (cytosol)
   Genes: yfbT [ECOLIN_RS13310]

179. 6-deoxy-6-sulfofructose kinase
   6-deoxy-6-sulphofructose + ATP → ADP + H+ + 6-deoxy-6-sulphofructose 1-phosphate  (cytosol)
   Genes: yihV [ECOLIN_RS22340]

180. 6-deoxy-6-sulfofructose-1-phosphate aldolase
   6-deoxy-6-sulphofructose 1-phosphate → Sulpholactaldehyde + Dihydroxyacetone phosphate  (cytosol)
   Genes: yihT [ECOLIN_RS22350]

181. 3-sulfolactaldehyde reductase
   H+ + NADH + Sulpholactaldehyde → 2,3-Dihydroxypropane-1-sulfonate + NAD+  (cytosol)
   Genes: yihU [ECOLIN_RS22345]

182. 3-phosphohydroxypyruvate phosphatase
   3-Phosphohydroxypyruvate + H2O → Hydroxypyruvate + Phosphate  (cytosol)
   Genes: nudL [ECOLIN_RS10085]

183. Hydroxypyruvate reductase (NADPH), EC 1.1.1.79, 1.1.1.81
   Hydroxypyruvate + H+ + NADPH → (R)-Glycerate + NADP+  (cytosol)
   Genes: ghrA [ECOLIN_RS06000] or ghrB [ECOLIN_RS20330]

184. Hydroxypyruvate reductase (NADH), EC 1.1.1.26, 1.1.1.29, 1.1.1.81
   H+ + Hydroxypyruvate + NADH → (R)-Glycerate + NAD+  (cytosol)
   Genes: ghrA [ECOLIN_RS06000] or ghrB [ECOLIN_RS20330]

185. L-rhamnonate dehydratase
   L-rhamnonate ⇌ H2O + 2-dehydro-3-deoxy-L-rhamnonate  (cytosol)
   Genes: rhmD [ECOLIN_RS13095]

186. ?-D-ribose 1-methylphosphonate 5-triphosphate synthase
   Methylphosphonic acid + ATP → ?-D-ribose-1-methylphosphonate-5-triphosphate + Adenine  (cytosol)
   Genes: phnL [ECOLIN_RS23720] and phnH [ECOLIN_RS23740] and phnI [ECOLIN_RS23735] and phnG [ECOLIN_RS23745]

187. RPnTP hydrolase
   H2O + ?-D-ribose-1-methylphosphonate-5-triphosphate → H+ + Diphosphate + ?-D-ribose-1-methylphosphonate 5-phosphate  (cytosol)
   Genes: phnM [ECOLIN_RS23715]

188. Carbon-phosphorous lyase
   ?-D-ribose-1-methylphosphonate 5-phosphate → Methane + 5-phospho-?-D-ribose 1,2-cyclic phosphate  (cytosol)
   Genes: phnJ [ECOLIN_RS23730]

189. 5-phospho-?-D-ribosyl 1,2-cyclic phosphate phosphodiesterase
   H2O + 5-phospho-?-D-ribose 1,2-cyclic phosphate → H+ + D-Ribose 1,5-bisphosphate  (cytosol)
   Genes: phnP [ECOLIN_RS23700]

190. D-fructose 1-phosphate phosphatase
   D-Fructose 1-phosphate + H2O → D-Fructose + Phosphate  (cytosol)
   Genes: yqaB [ECOLIN_RS15000] or yfbT [ECOLIN_RS13310] or ybiV [ECOLIN_RS04375] or yidA [ECOLIN_RS21290]

191. Allantoate amidohydrolase, EC 3.5.3.9
   Allantoate + 2 H2O + 2 H+ → (-)-Ureidoglycolate + CO2 + 2 Ammonium  (cytosol)
   Genes: allC [ECOLIN_RS02995]

192. Ureidoglycolate dehydrogenase, EC 1.1.1.154, 1.1.1.350
   NAD+ + (-)-Ureidoglycolate → Oxalureate + H+ + NADH  (cytosol)
   Genes: allD [ECOLIN_RS03000]

193. Diacetylchitobiose-6-phosphate hydrolase
   Diacetylchitobiose-6-phosphate + H2O → N-Acetyl-D-glucosamine 6-phosphate + N-Acetyl-D-glucosamine  (cytosol)
   Genes: chbF [ECOLIN_RS09670]

194. Malate decarboxylating oxidoreductase (decarboxylating), EC 1.1.1.83
   D-Malate + NAD+ → CO2 + NADH + Pyruvate  (cytosol)
   Genes: C_RS10440 [ECOLIN_RS31465]

195. Deoxyribokinase, EC 2.7.1.15
   Deoxyribose + ATP → 2-Deoxy-D-ribose 5-phosphate + ADP + H+  (cytosol)
   Genes: C_RS01530 [ECOLIN_RS01580]

196. Chitobiose-6-phosphate hydrolase
   Chitobiose-6-phosphate + H2O → N-Acetyl-D-glucosamine 6-phosphate + N-Acetyl-D-glucosamine  (cytosol)
   Genes: chbF [ECOLIN_RS09670] Closed in the default model.

197. D Tagatose 1 phosphate kinase
   D-Tagatose-1-phosphate + ATP → ADP + H+ + D-Tagatose 1,6-biphosphate  (cytosol)
   Genes: pfkB [ECOLIN_RS09620]

198. Arginine deiminase, EC 3.5.3.6
   L-Arginine + H2O → L-Citrulline + Ammonium  (cytosol)
   Genes: C_RS25265 [ECOLIN_RS24655]

199. Cellobiose hydrolase, EC 3.2.1.86
   Cellobiose 6 phosphate → D-Glucose 6-phosphate + D-Glucose  (cytosol)
   Genes: C_RS09195 [ECOLIN_RS08745]

200. 2,3-dehydroadipyl-CoA hydratase, EC 4.2.1.17
   2,3-dehydroadipyl-CoA + H2O → (3S)-3-Hydroxyadipyl-CoA  (cytosol)
   Genes: fadB [ECOLIN_RS25970] or fadJ [ECOLIN_RS13550]

201. Galactosamine-6-phosphate isomerase
   N Acetyl D galactosamine 6 phosphate → D-Tagatose 6-phosphate  (cytosol)
   Genes: C_RS18500 [ECOLIN_RS18080]

202. Salicin hydrolase, EC 3.2.1.21
   Salicin + H2O → 2-(Hydroxymethyl)phenol + D-Glucose  (cytosol)
   Genes: C_RS09195 [ECOLIN_RS08745]

203. 2-Deoxy-5-keto-D-gluconate 6-phosphate aldolase, EC 4.1.2.29
   2-Deoxy-5-keto-D-gluconic acid 6-phosphate → Dihydroxyacetone phosphate + Malonate semialdehyde  (cytosol)
   Genes: ECOLIN_RS20830